210.7960 (emmamglass/ProbioticsAndWomensHealth): Glycolysis / Gluconeogenesis
Organism: Helicobacter pylori
16 reactions and 21 genes.
The model file names no subsystems; reactions are grouped by the subsystem or pathway that their identifiers have in BiGG, VMH, KEGG or MetaCyc, so a group may be only a fragment of its pathway.
The model names genes by KEGG entries, such as hpy:HP1109. These are probably homologs, not this organism's own genes.

- Pyruvate + 2 Oxidizedferredoxin + CoA ⇌ 2 Reducedferredoxin + CO2 + Acetyl-CoA + H+ in the cytosol. pyruvate synthase (EC 1.2.7.-, 1.2.7.1), encoded by hpy:HP1109 or hpa:HPAG1_0570 or heg:HPGAM_05710 or hpi:hp908_1105 or hpi:hp908_1106 or hpi:hp908_0599.
- 3-Phosphoglycerate ⇌ 2-Phospho-D-glycerate in the cytosol. 2-Phospho-D-glycerate 2,3-phosphomutase (EC 5.4.2.1, 5.4.2.11, 5.4.2.12), encoded by hpi:hp908_0986.
- 2-Phospho-D-glycerate ⇌ H2O + Phosphoenolpyruvate in the cytosol. 14-3-2-protein (EC 4.2.1.11), encoded by hpi:hp908_0163.
- 1,6-di-O-phosphonato-beta-D-fructofuranose + H2O ⇌ Phosphate + 6-O-phosphonato-beta-D-fructofuranose in the cytosol. D-fructose 1,6-diphosphatase (EC 3.1.3.11), encoded by hpj:jhp_1440.
- 6-O-phosphonato-alpha-D-glucopyranose ⇌ 6-O-phosphonato-beta-D-fructofuranose in the cytosol. RXN-6182 (EC 5.3.1.9), encoded by heg:HPGAM_06025.
- ATP + 3-Phosphoglycerate ⇌ ADP + 1,3-Bisphospho-D-glycerate in the cytosol. 3-PGK (EC 2.7.2.3), encoded by hen:HPSNT_06745.
- NAD + Phosphate + Glyceraldehyde3-phosphate ⇌ NADH + H+ + 1,3-Bisphospho-D-glycerate in the cytosol. 3-phosphoglyceraldehyde dehydrogenase (EC 1.2.1.12, 1.2.1.59), encoded by hpj:jhp_1265 or hpi:hp908_0934.
- ATP + CoA + Acetate → PPi + AMP + Acetyl-CoA + H+ in the cytosol. Acetyl-Coa Synthetase (EC 6.2.1.1), encoded by lok:Loa_02491.
- Ethanol + NAD ⇌ NADH + H+ + Acetaldehyde in the cytosol. ALCOHOL-DEHYDROG-RXN (EC 1.1.1.1, 1.1.1.71), encoded by hya:HY04AAS1_1631 or mbq:K668_01660.
- Glucose-1-phosphate ⇌ D-glucose-6-phosphate in the cytosol. Phosphoglucomutase (EC 5.4.2.2, 5.4.2.5), encoded by stur:STURON_00823 or hpj:jhp_1196.
- D-glucose-6-phosphate ⇌ beta-D-Glucose 6-phosphate in the cytosol. Glucose-6-Phosphate Isomerase (EC 5.1.3.15, 5.3.1.9), encoded by heg:HPGAM_06025.
- beta-D-Glucose 6-phosphate ⇌ D-fructose-6-phosphate in the cytosol. Glucose-6-Phosphate Isomerase (EC 5.3.1.9), encoded by heg:HPGAM_06025.
- beta-D-Glucose + ATP ⇌ ADP + H+ + beta-D-Glucose 6-phosphate in the cytosol. Glucokinase (EC 2.7.1.1, 2.7.1.2), encoded by hpq:hp2017_1054.
- ALPHA-D-GLUCOSE + ATP ⇌ ADP + H+ + 6-O-phosphonato-alpha-D-glucopyranose in the cytosol. ATP:alpha-D-glucose 6-phosphotransferase (EC 2.7.1.1, 2.7.1.2), encoded by hpq:hp2017_1054.
- 1,6-di-O-phosphonato-beta-D-fructofuranose ⇌ Glycerone-phosphate + Glyceraldehyde3-phosphate in the cytosol. 1,6-Diphosphofructose aldolase (EC 4.1.2.13), encoded by hpj:jhp_0162.
- Glyceraldehyde3-phosphate ⇌ Glycerone-phosphate in the cytosol. Triosephosphate Isomerase (EC 5.3.1.1), encoded by hpl:HPB8_1373.